A KEGG organism pathway
Organism: Acropora digitifera (stony coral) (Eukaryotes > Animals > other Eumetazoa > Cnidarians)
The steps and any description are KEGG's general ones. This genome's genes are matched to them by orthology.

[Reactions]
- epsilon-Caprolactone => 6-Hydroxyhexanoic acid. epsilon-Caprolactone + H2O <=> 6-Hydroxyhexanoic acid (R03751, EC 3.1.1.17). Catalysed by gluconolactonase: 107344854.
- 6-Hydroxyhexanoic acid => Adipate semialdehyde. 6-Hydroxyhexanoic acid + NADP+ <=> Adipate semialdehyde + NADPH + H+ (R05231, EC 1.1.1.2). Catalysed by alcohol dehydrogenase (NADP+): 107338307.
- 1-Hydroxymethylnaphthalene => 1-Naphthaldehyde. 1-Hydroxymethylnaphthalene + NAD+ <=> 1-Naphthaldehyde + NADH + H+ (R06917, EC 1.1.1.1). Catalysed by S-(hydroxymethyl)glutathione dehydrogenase / alcohol dehydrogenase: 107344261, 107344276.
- (2-Naphthyl)methanol => 2-Naphthaldehyde. (2-Naphthyl)methanol + NAD+ <=> 2-Naphthaldehyde + NADH + H+ (R06927, EC 1.1.1.1). Catalysed by S-(hydroxymethyl)glutathione dehydrogenase / alcohol dehydrogenase: 107344261, 107344276.

This pathway is Degradation of aromatic compounds - Acropora digitifera (stony coral).
KEGG pathway adf01220
Class: Pathway map
